One subsystem of AGORA 1.03 Bacillus flexus 27Col1.1E, a genome-scale metabolic model of Bacillus flexus 27Col1.1E: 182 reactions and 41 genes (part 1 of 2).

1. 14-methyl-hexa-decanoyl-ACP[acyl-carrier-protein] transferase
   14-methyl-hexa-decanoyl-ACP + Coenzyme A <-> acyl carrier protein + fa12coa,Anteiso-C17:0 CoA Anteisoheptadecanoyl-CoA  (cytosol)
   Genes: g.209156.CDS.1432

2. 2-methylbutanoyl-CoA[acyl-carrier-protein] transferase
   2-methylbutanoyl-CoA(4-) + acyl carrier protein <-> 2-methylbutanoyl-ACP,2-methylbutyryl-ACP + Coenzyme A  (cytosol)
   Genes: g.209156.CDS.1432

3. 12-methyl-tetra-decanoyl-ACP[acyl-carrier-protein] transferase
   12-methyl-tetra-decanoyl-ACP + Coenzyme A <-> acyl carrier protein + fa4coa,Anteiso-C15:0 CoA Anteisopentadecanoyl-CoA  (cytosol)
   Genes: g.209156.CDS.1432

4. 2-methylpropionyl-CoA[acyl-carrier-protein] transferase
   acyl carrier protein + isobutyryl-CoA(4-) <-> 2-methylpropionyl-ACP,isobutyryl-ACP + Coenzyme A  (cytosol)
   Genes: g.209156.CDS.1432

5. 14-methyl-pentadecanoyl-ACP[acyl-carrier-protein] transferase
   14-methyl-pentadecanoyl-ACP + Coenzyme A <-> acyl carrier protein + fa6coa,Iso-C16:0 CoA Isohexadecanoyl-CoA  (cytosol)
   Genes: g.209156.CDS.1432

6. 15-methyl-hexa-decanoyl-ACP[acyl-carrier-protein] transferase
   15-methyl-hexa-decanoyl-ACP + Coenzyme A <-> acyl carrier protein + fa11coa, Iso-C17:0 CoA Isoheptadecanoyl-CoA  (cytosol)
   Genes: g.209156.CDS.1432

7. 13-methyl-tetra-decanoyl-ACP[acyl-carrier-protein] transferase
   13-methyl-tetra-decanoyl-ACP + Coenzyme A <-> acyl carrier protein + fa3coa,Iso-C15:0 CoA Isopentadecanoyl-CoA  (cytosol)
   Genes: g.209156.CDS.1432

8. 12-methyl-tridecanoyl-ACP[acyl-carrier-protein] transferase
   12-methyl-tridecanoyl-ACP + Coenzyme A <-> acyl carrier protein + fa1coa,Iso-C14:0 CoA Isotetradecanoyl-CoA  (cytosol)
   Genes: g.209156.CDS.1432

9. 3-methylbutanoyl-CoA[acyl-carrier-protein] transferase
   acyl carrier protein + Isovaleryl-CoA <-> 3-methylbutanoyl-ACP,isovaleryl-ACP + Coenzyme A  (cytosol)
   Genes: g.209156.CDS.1432

10. hexadecanoyl-ACP[acyl-carrier-protein] transferase
   Coenzyme A + Palmitoyl-ACP (n-C16:0ACP) <-> acyl carrier protein + Palmitoyl-CoA (n-C16:0CoA)  (cytosol)
   Genes: g.209156.CDS.1432

11. stearyl-ACP[acyl-carrier-protein] transferase
   Coenzyme A + Octadecanoyl-ACP (n-C18:0ACP) <-> acyl carrier protein + Stearoyl-CoA (n-C18:0CoA)  (cytosol)
   Genes: g.209156.CDS.1432

12. tetradecanoyl-ACP[acyl-carrier-protein] transferase
   Coenzyme A + Myristoyl-ACP (n-C14:0ACP) <-> acyl carrier protein + Tetradecanoyl-CoA (n-C14:0CoA)  (cytosol)
   Genes: g.209156.CDS.1432

13. myristoyl-1-acylglycerol-3-phosphate O-acyltransferase
   1-tetradecanoyl-sn-glycerol 3-phosphate + Tetradecanoyl-CoA (n-C14:0CoA) -> Coenzyme A + 1,2-ditetradecanoyl-sn-glycerol 3-phosphate  (cytosol)
   Genes: g.209156.CDS.1295 or g.209156.CDS.3488

14. CDP-diacylglycerol synthetase (n-C14:0), EC 2.7.7.41
   CTP + proton + 1,2-ditetradecanoyl-sn-glycerol 3-phosphate -> CDP-1,2-ditetradecanoylglycerol + Diphosphate  (cytosol)
   Genes: g.209156.CDS.1127

15. Phosphatidylglycerol synthase (n-C14:0)
   CDP-1,2-ditetradecanoylglycerol + Glycerol 3-phosphate -> CMP + proton + Phosphatidylglycerophosphate (ditetradecanoyl, n-C14:0)  (cytosol)
   Genes: g.209156.CDS.1363

16. Phosphatidylserine syntase (n-C14:0)
   CDP-1,2-ditetradecanoylglycerol + L-serine -> CMP + proton + phosphatidylserine (ditetradecanoyl, n-C14:0)  (cytosol)
   Genes: g.209156.CDS.2585 or g.209156.CDS.3157

17. Phosphatidylserine decarboxylase (n-C14:0)
   proton + phosphatidylserine (ditetradecanoyl, n-C14:0) -> carbon dioxide + phosphatidylethanolamine (ditetradecanoyl, n-C14:0)  (cytosol)
   Genes: g.209156.CDS.2965

18. stearoyl-1-acylglycerol-3-phosphate O-acyltransferase
   1-octadecanoyl-sn-glycerol 3-phosphate + Stearoyl-CoA (n-C18:0CoA) -> Coenzyme A + 1,2-dioctadecanoyl-sn-glycerol 3-phosphate  (cytosol)
   Genes: g.209156.CDS.1295 or g.209156.CDS.3488

19. CDP-diacylglycerol synthetase (n-C18:0), EC 2.7.7.41
   CTP + proton + 1,2-dioctadecanoyl-sn-glycerol 3-phosphate -> CDP-1,2-dioctadecanoylglycerol + Diphosphate  (cytosol)
   Genes: g.209156.CDS.1127

20. Phosphatidylglycerol synthase (n-C18:0), EC 2.7.8.5
   CDP-1,2-dioctadecanoylglycerol + Glycerol 3-phosphate -> CMP + proton + Phosphatidylglycerophosphate (dioctadecanoyl, n-C18:0)  (cytosol)
   Genes: g.209156.CDS.1363

21. phosphatidylglycerol phosphate phosphatase (n-C18:0), EC 3.1.3.27
   Water + Phosphatidylglycerophosphate (dioctadecanoyl, n-C18:0) -> Phosphatidylglycerol (dioctadecanoyl, n-C18:0) + hydrogenphosphate  (cytosol)
   Genes: unknown gene

22. stearoyl-cardiolipin synthase
   2 Phosphatidylglycerol (dioctadecanoyl, n-C18:0) <-> cardiolipin (tetraoctadecanoyl, n-C18:0) + Glycerol  (cytosol)
   Genes: g.209156.CDS.4566 or g.209156.CDS.4408 or g.209156.CDS.1303 or g.209156.CDS.4765 or g.209156.CDS.335 or g.209156.CDS.5244

23. myristoyl-cardiolipin synthase
   2 Phosphatidylglycerol (ditetradecanoyl, n-C14:0) <-> cardiolipin (tetratetradecanoyl, n-C14:0) + Glycerol  (cytosol)
   Genes: g.209156.CDS.335 or g.209156.CDS.4765 or g.209156.CDS.5244 or g.209156.CDS.1303 or g.209156.CDS.4408 or g.209156.CDS.4566

24. palmitoyl-cardiolipin synthase
   2 Phosphatidylglycerol (dihexadecanoyl, n-C16:0) <-> cardiolipin (tetrahexadecanoyl, n-C16:0) + Glycerol  (cytosol)
   Genes: g.209156.CDS.1303 or g.209156.CDS.4408 or g.209156.CDS.4566 or g.209156.CDS.4765 or g.209156.CDS.335 or g.209156.CDS.5244

25. anteisopentadecanoyl-cardiolipin synthase
   2 Phosphatidylglycerol (12-methyl-tetradecanoyl, anteiso-C15) <-> cardiolipin (12-methyl-tetradecanoyl, anteiso-C15) + Glycerol  (cytosol)
   Genes: g.209156.CDS.4765 or g.209156.CDS.335 or g.209156.CDS.5244 or g.209156.CDS.1303 or g.209156.CDS.4566 or g.209156.CDS.4408

26. anteisoheptadecanoyl-cardiolipin synthase
   2 Phosphatidylglycerol (14-methyl-hexadecanoyl, anteiso-C17) <-> cardiolipin (14-methyl-hexadecanoyl, anteiso-C17) + Glycerol  (cytosol)
   Genes: g.209156.CDS.4566 or g.209156.CDS.4408 or g.209156.CDS.1303 or g.209156.CDS.5244 or g.209156.CDS.335 or g.209156.CDS.4765

27. isotetradecanoyl-cardiolipin synthase
   2 Phosphatidylglycerol (12-methyltridecanoyl, iso-C14) <-> cardiolipin (12-methyl-tridecanoyl, iso-C14) + Glycerol  (cytosol)
   Genes: g.209156.CDS.335 or g.209156.CDS.4765 or g.209156.CDS.5244 or g.209156.CDS.1303 or g.209156.CDS.4566 or g.209156.CDS.4408

28. isopentadecanoyl-cardiolipin synthase
   2 Phosphatidylglycerol (13-methyltetradecanoyl, iso-C15) <-> cardiolipin (13-methyl-tetradecanoyl, iso-C15) + Glycerol  (cytosol)
   Genes: g.209156.CDS.5244 or g.209156.CDS.335 or g.209156.CDS.4765 or g.209156.CDS.1303 or g.209156.CDS.4566 or g.209156.CDS.4408

29. isohexadecanoyl-cardiolipin synthase
   2 Phosphatidylglycerol (14-methylpentadecanoyl, iso-C16) <-> cardiolipin (14-methyl-pentadecanoyl, iso-C16) + Glycerol  (cytosol)
   Genes: g.209156.CDS.4765 or g.209156.CDS.335 or g.209156.CDS.5244 or g.209156.CDS.1303 or g.209156.CDS.4408 or g.209156.CDS.4566

30. isoheptadecanoyl-cardiolipin synthase
   2 Phosphatidylglycerol (15-methyl-hexadecanoyl, iso-C17) <-> cardiolipin (15-methyl-hexadecanoyl, iso-C17) + Glycerol  (cytosol)
   Genes: g.209156.CDS.4566 or g.209156.CDS.4408 or g.209156.CDS.1303 or g.209156.CDS.335 or g.209156.CDS.4765 or g.209156.CDS.5244

31. Glycerol dehydrogenase, EC 1.1.1.6
   Glycerol + Nicotinamide adenine dinucleotide -> glycerone + proton + Nicotinamide adenine dinucleotide - reduced  (cytosol)
   Genes: g.209156.CDS.205 or g.209156.CDS.205

32. dihydroxyacetone kinase, EC 2.7.1.29
   ATP + glycerone -> ADP + Dihydroxyacetone phosphate + proton  (cytosol)
   Genes: g.209156.CDS.521

33. Alkaline Phosphatase, EC 3.1.3, 3.1.3.1, 3.1.3.2
   Dihydroxyacetone phosphate + Water -> glycerone + hydrogenphosphate  (cytosol)
   Genes: g.209156.CDS.48 or g.209156.CDS.4479 or g.209156.CDS.3469 or g.209156.CDS.353

34. Glycerol-3-Phosphate Dehydrogenase (NAD), EC 1.1.1.8, 1.1.1.94
   Glycerol 3-phosphate + Nicotinamide adenine dinucleotide <-> Dihydroxyacetone phosphate + proton + Nicotinamide adenine dinucleotide - reduced  (cytosol)
   Genes: g.209156.CDS.1111 or g.209156.CDS.1111

35. glycerol-3-phosphate dehydrogenase (NADP), EC 1.1.1.94
   Glycerol 3-phosphate + Nicotinamide adenine dinucleotide phosphate <-> Dihydroxyacetone phosphate + proton + Nicotinamide adenine dinucleotide phosphate - reduced  (cytosol)
   Genes: g.209156.CDS.1111 or g.209156.CDS.1111

36. Glycerol Kinase, EC 2.7.1.30
   ATP + Glycerol -> ADP + Glycerol 3-phosphate + proton  (cytosol)
   Genes: g.209156.CDS.5545

37. glycerol-3-phosphate acyltransferase (C12:0), EC 2.3.1.15
   Dodecanoyl-ACP (n-C12:0ACP) + Glycerol 3-phosphate -> 1-acyl-sn-glycerol 3-phosphate(2-) + acyl carrier protein  (cytosol)
   Genes: (g.209156.CDS.3464 or g.209156.CDS.3537) and (g.209156.CDS.1838 or g.209156.CDS.1962)

38. 1-tetradecanoyl-sn-glycerol 3-phosphate O-acyltransferase (n-C12:0), EC 2.3.1.51
   1-acyl-sn-glycerol 3-phosphate(2-) + Dodecanoyl-ACP (n-C12:0ACP) -> acyl carrier protein + 1,2-didodecanoyl-sn-glycerol 3-phosphate  (cytosol)
   Genes: g.209156.CDS.3488 or g.209156.CDS.1295

39. CDP-diacylglycerol synthetase (n-C12:0), EC 2.7.7.41
   CTP + proton + 1,2-didodecanoyl-sn-glycerol 3-phosphate -> CDP-1,2-didodecanoylglycerol + Diphosphate  (cytosol)
   Genes: g.209156.CDS.1127

40. Phosphatidylglycerol synthase (n-C12:0), EC 2.7.8.5
   CDP-1,2-didodecanoylglycerol + Glycerol 3-phosphate -> CMP + proton + Phosphatidylglycerophosphate (didodecanoyl, n-C12:0)  (cytosol)
   Genes: g.209156.CDS.1363

41. Phosphatidylserine syntase (n-C12:0), EC 2.7.8.8
   CDP-1,2-didodecanoylglycerol + L-serine -> CMP + proton + phosphatidylserine (didodecanoyl, n-C12:0)  (cytosol)
   Genes: g.209156.CDS.3157 or g.209156.CDS.2585

42. Phosphatidylserine decarboxylase (n-C12:0), EC 4.1.1.65
   proton + phosphatidylserine (didodecanoyl, n-C12:0) -> carbon dioxide + phosphatidylethanolamine (didodecanoyl, n-C12:0)  (cytosol)
   Genes: g.209156.CDS.2965

43. Lysophospholipase L1 (2-acylglycerophosphotidate, n-C12:0)
   1-acyl-sn-glycerol 3-phosphate(2-) + Water -> laurate + Glycerol 3-phosphate + proton  (cytosol)
   Genes: g.209156.CDS.3524 or g.209156.CDS.2364

44. glycerol-3-phosphate acyltransferase (C14:0), EC 2.3.1.15
   Glycerol 3-phosphate + Myristoyl-ACP (n-C14:0ACP) -> 1-tetradecanoyl-sn-glycerol 3-phosphate + acyl carrier protein  (cytosol)
   Genes: (g.209156.CDS.3464 or g.209156.CDS.3537) and (g.209156.CDS.1838 or g.209156.CDS.1962)

45. 1-tetradecanoyl-sn-glycerol 3-phosphate O-acyltransferase (n-C14:0), EC 2.3.1.51
   1-tetradecanoyl-sn-glycerol 3-phosphate + Myristoyl-ACP (n-C14:0ACP) -> acyl carrier protein + 1,2-ditetradecanoyl-sn-glycerol 3-phosphate  (cytosol)
   Genes: g.209156.CDS.3488 or g.209156.CDS.1295

46. Lysophospholipase L1 (2-acylglycerophosphotidate, n-C14:0)
   1-tetradecanoyl-sn-glycerol 3-phosphate + Water -> Glycerol 3-phosphate + proton + tetradecanoate (n-C14:0)  (cytosol)
   Genes: g.209156.CDS.2364 or g.209156.CDS.3524

47. glycerol-3-phosphate acyltransferase (C14:1), EC 2.3.1.15
   Glycerol 3-phosphate + cis-tetradec-7-enoyl-[acyl-carrier protein] (n-C14:1) -> 1-tetradec-7-enoyl-sn-glycerol 3-phosphate + acyl carrier protein  (cytosol)
   Genes: (g.209156.CDS.1962 or g.209156.CDS.1838) and (g.209156.CDS.3464 or g.209156.CDS.3537)

48. 1-tetradec-7-enoyl-sn-glycerol 3-phosphate O-acyltransferase (n-C14:1), EC 2.3.1.51
   1-tetradec-7-enoyl-sn-glycerol 3-phosphate + cis-tetradec-7-enoyl-[acyl-carrier protein] (n-C14:1) -> acyl carrier protein + 1,2-ditetradec-7-enoyl-sn-glycerol 3-phosphate  (cytosol)
   Genes: g.209156.CDS.1295 or g.209156.CDS.3488

49. CDP-diacylglycerol synthetase (n-C14:1), EC 2.7.7.41
   CTP + proton + 1,2-ditetradec-7-enoyl-sn-glycerol 3-phosphate -> CDP-1,2-ditetradec-7-enoylglycerol + Diphosphate  (cytosol)
   Genes: g.209156.CDS.1127

50. Phosphatidylglycerol synthase (n-C14:1)
   CDP-1,2-ditetradec-7-enoylglycerol + Glycerol 3-phosphate -> CMP + proton + Phosphatidylglycerophosphate (ditetradec-7-enoyl, n-C14:1)  (cytosol)
   Genes: g.209156.CDS.1363

51. Phosphatidylserine syntase (n-C14:1)
   CDP-1,2-ditetradec-7-enoylglycerol + L-serine -> CMP + proton + phosphatidylserine (ditetradec-7-enoyl, n-C14:1)  (cytosol)
   Genes: g.209156.CDS.2585 or g.209156.CDS.3157

52. Phosphatidylserine decarboxylase (n-C14:1)
   proton + phosphatidylserine (ditetradec-7-enoyl, n-C14:1) -> carbon dioxide + phosphatidylethanolamine (ditetradec-7-enoyl, n-C14:1)  (cytosol)
   Genes: g.209156.CDS.2965

53. Lysophospholipase L1 (2-acylglycerophosphotidate, n-C14:1)
   1-tetradec-7-enoyl-sn-glycerol 3-phosphate + Water -> Glycerol 3-phosphate + proton + tetradecenoate (n-C14:1)  (cytosol)
   Genes: g.209156.CDS.3524 or g.209156.CDS.2364

54. glycerol-3-phosphate acyltransferase (C16:0), EC 2.3.1.15
   Glycerol 3-phosphate + Palmitoyl-ACP (n-C16:0ACP) -> 1-hexadecanoyl-sn-glycerol 3-phosphate + acyl carrier protein  (cytosol)
   Genes: (g.209156.CDS.3537 or g.209156.CDS.3464) and (g.209156.CDS.1962 or g.209156.CDS.1838)

55. palmitoyl-1-acylglycerol-3-phosphate O-acyltransferase
   1-hexadecanoyl-sn-glycerol 3-phosphate + Palmitoyl-CoA (n-C16:0CoA) -> Coenzyme A + 1,2-dihexadecanoyl-sn-glycerol 3-phosphate  (cytosol)
   Genes: g.209156.CDS.3488 or g.209156.CDS.1295

56. CDP-diacylglycerol synthetase (n-C16:0), EC 2.7.7.41
   CTP + proton + 1,2-dihexadecanoyl-sn-glycerol 3-phosphate -> CDP-1,2-dihexadecanoylglycerol + Diphosphate  (cytosol)
   Genes: g.209156.CDS.1127

57. Phosphatidylglycerol synthase (n-C16:0), EC 2.7.8.5
   CDP-1,2-dihexadecanoylglycerol + Glycerol 3-phosphate -> CMP + proton + Phosphatidylglycerophosphate (dihexadecanoyl, n-C16:0)  (cytosol)
   Genes: g.209156.CDS.1363

58. Phosphatidylserine syntase (n-C16:0), EC 2.7.8.8
   CDP-1,2-dihexadecanoylglycerol + L-serine -> CMP + proton + phosphatidylserine (dihexadecanoyl, n-C16:0)  (cytosol)
   Genes: g.209156.CDS.3157 or g.209156.CDS.2585

59. Phosphatidylserine decarboxylase (n-C16:0), EC 4.1.1.65
   proton + phosphatidylserine (dihexadecanoyl, n-C16:0) -> carbon dioxide + phosphatidylethanolamine (dihexadecanoyl, n-C16:0)  (cytosol)
   Genes: g.209156.CDS.2965

60. 1-hexadecanoyl-sn-glycerol 3-phosphate O-acyltransferase (n-C16:0), EC 2.3.1.51
   1-hexadecanoyl-sn-glycerol 3-phosphate + Palmitoyl-ACP (n-C16:0ACP) -> acyl carrier protein + 1,2-dihexadecanoyl-sn-glycerol 3-phosphate  (cytosol)
   Genes: g.209156.CDS.3488 or g.209156.CDS.1295

61. Lysophospholipase L1 (2-acylglycerophosphotidate, n-C16:0)
   1-hexadecanoyl-sn-glycerol 3-phosphate + Water -> Glycerol 3-phosphate + proton + Hexadecanoate (n-C16:0)  (cytosol)
   Genes: g.209156.CDS.3524 or g.209156.CDS.2364

62. glycerol-3-phosphate acyltransferase (C16:1), EC 2.3.1.15
   Glycerol 3-phosphate + cis-hexadec-9-enoyl-[acyl-carrier protein] (n-C16:1) -> 1-hexadec-9-enoyl-sn-glycerol 3-phosphate + acyl carrier protein  (cytosol)
   Genes: (g.209156.CDS.3537 or g.209156.CDS.3464) and (g.209156.CDS.1962 or g.209156.CDS.1838)

63. 1-hexadec-7-enoyl-sn-glycerol 3-phosphate O-acyltransferase (n-C16:1), EC 2.3.1.51
   1-hexadec-9-enoyl-sn-glycerol 3-phosphate + cis-hexadec-9-enoyl-[acyl-carrier protein] (n-C16:1) -> acyl carrier protein + 1,2-dihexadec-9-enoyl-sn-glycerol 3-phosphate  (cytosol)
   Genes: g.209156.CDS.1295 or g.209156.CDS.3488

64. CDP-diacylglycerol synthetase (n-C16:1), EC 2.7.7.41
   CTP + proton + 1,2-dihexadec-9-enoyl-sn-glycerol 3-phosphate -> CDP-1,2-dihexadec-9-enoylglycerol + Diphosphate  (cytosol)
   Genes: g.209156.CDS.1127

65. Phosphatidylglycerol synthase (n-C16:1), EC 2.7.8.5
   CDP-1,2-dihexadec-9-enoylglycerol + Glycerol 3-phosphate -> CMP + proton + Phosphatidylglycerophosphate (dihexadec-9-enoyl, n-C16:1)  (cytosol)
   Genes: g.209156.CDS.1363

66. Phosphatidylserine syntase (n-C16:1), EC 2.7.8.8
   CDP-1,2-dihexadec-9-enoylglycerol + L-serine -> CMP + proton + phosphatidylserine (dihexadec-9-enoyl, n-C16:1)  (cytosol)
   Genes: g.209156.CDS.2585 or g.209156.CDS.3157

67. Phosphatidylserine decarboxylase (n-C16:1), EC 4.1.1.65
   proton + phosphatidylserine (dihexadec-9-enoyl, n-C16:1) -> carbon dioxide + phosphatidylethanolamine (dihexadec-9enoyl, n-C16:1)  (cytosol)
   Genes: g.209156.CDS.2965

68. Lysophospholipase L1 (2-acylglycerophosphotidate, n-C16:1)
   1-hexadec-9-enoyl-sn-glycerol 3-phosphate + Water -> Glycerol 3-phosphate + proton + Hexadecenoate (n-C16:1)  (cytosol)
   Genes: g.209156.CDS.2364 or g.209156.CDS.3524

69. glycerol-3-phosphate acyltransferase (C18:0), EC 2.3.1.15
   Glycerol 3-phosphate + Octadecanoyl-ACP (n-C18:0ACP) -> 1-octadecanoyl-sn-glycerol 3-phosphate + acyl carrier protein  (cytosol)
   Genes: (g.209156.CDS.3537 or g.209156.CDS.3464) and (g.209156.CDS.1838 or g.209156.CDS.1962)

70. 1-octadecanoyl-sn-glycerol 3-phosphate O-acyltransferase (n-C18:0), EC 2.3.1.51
   1-octadecanoyl-sn-glycerol 3-phosphate + Octadecanoyl-ACP (n-C18:0ACP) -> acyl carrier protein + 1,2-dioctadecanoyl-sn-glycerol 3-phosphate  (cytosol)
   Genes: g.209156.CDS.3488 or g.209156.CDS.1295

71. Lysophospholipase L1 (2-acylglycerophosphotidate, n-C18:0)
   1-octadecanoyl-sn-glycerol 3-phosphate + Water -> Glycerol 3-phosphate + proton + octadecanoate (n-C18:0)  (cytosol)
   Genes: g.209156.CDS.2364 or g.209156.CDS.3524

72. glycerol-3-phosphate acyltransferase (C18:1), EC 2.3.1.15
   Glycerol 3-phosphate + cis-octadec-11-enoyl-[acyl-carrier protein] (n-C18:1) -> 1-octadec-11-enoyl-sn-glycerol 3-phosphate + acyl carrier protein  (cytosol)
   Genes: (g.209156.CDS.1838 or g.209156.CDS.1962) and (g.209156.CDS.3464 or g.209156.CDS.3537)

73. 1-octadec-7-enoyl-sn-glycerol 3-phosphate O-acyltransferase (n-C18:1), EC 2.3.1.51
   1-octadec-11-enoyl-sn-glycerol 3-phosphate + cis-octadec-11-enoyl-[acyl-carrier protein] (n-C18:1) -> acyl carrier protein + 1,2-dioctadec-11-enoyl-sn-glycerol 3-phosphate  (cytosol)
   Genes: g.209156.CDS.1295 or g.209156.CDS.3488

74. CDP-diacylglycerol synthetase (n-C18:1), EC 2.7.7.41
   CTP + proton + 1,2-dioctadec-11-enoyl-sn-glycerol 3-phosphate -> CDP-1,2-dioctadec-11-enoylglycerol + Diphosphate  (cytosol)
   Genes: g.209156.CDS.1127

75. Phosphatidylglycerol synthase (n-C18:1), EC 2.7.8.5
   CDP-1,2-dioctadec-11-enoylglycerol + Glycerol 3-phosphate -> CMP + proton + Phosphatidylglycerophosphate (dioctadec-11-enoyl, n-C18:1)  (cytosol)
   Genes: g.209156.CDS.1363

76. Phosphatidylserine syntase (n-C18:1), EC 2.7.8.8
   CDP-1,2-dioctadec-11-enoylglycerol + L-serine -> CMP + proton + phosphatidylserine (dioctadec-11-enoyl, n-C18:1)  (cytosol)
   Genes: g.209156.CDS.3157 or g.209156.CDS.2585

77. Phosphatidylserine decarboxylase (n-C18:1), EC 4.1.1.65
   proton + phosphatidylserine (dioctadec-11-enoyl, n-C18:1) -> carbon dioxide + phosphatidylethanolamine (dioctadec-11-enoyl, n-C18:1)  (cytosol)
   Genes: g.209156.CDS.2965

78. Lysophospholipase L1 (2-acylglycerophosphotidate, n-C18:1)
   1-octadec-11-enoyl-sn-glycerol 3-phosphate + Water -> Glycerol 3-phosphate + proton + octadecenoate (n-C18:1)  (cytosol)
   Genes: g.209156.CDS.2364 or g.209156.CDS.3524

79. anteisopentadecanoyl-glycerol-3-phosphate O-acyltransferase
   fa4coa,Anteiso-C15:0 CoA Anteisopentadecanoyl-CoA + Glycerol 3-phosphate + proton -> 1-anteisopentadecanoyl-sn-glycerol 3-phosphate (12-methyl-tetradecanoyl, anteiso-C15) + Coenzyme A  (cytosol)
   Genes: (g.209156.CDS.3537 or g.209156.CDS.3464) and (g.209156.CDS.1838 or g.209156.CDS.1962)

80. anteisopentadecanoyl-1-acylglycerol-3-phosphate O-acyltransferase
   1-anteisopentadecanoyl-sn-glycerol 3-phosphate (12-methyl-tetradecanoyl, anteiso-C15) + fa4coa,Anteiso-C15:0 CoA Anteisopentadecanoyl-CoA -> Coenzyme A + proton + 1,2-dianteisopentadecanoyl-sn-glycerol 3-phosphate (12-methyl-tetradecanoyl, anteiso-C15)  (cytosol)
   Genes: g.209156.CDS.3488 or g.209156.CDS.1295

81. anteisopentadecanoyl-phosphatidate cytidylyltransferase
   CTP + proton + 1,2-dianteisopentadecanoyl-sn-glycerol 3-phosphate (12-methyl-tetradecanoyl, anteiso-C15) -> CDP-1,2-dianteisopentadecanoylglycerol (12-methyl-tetradecanoyl, anteiso-C15) + Diphosphate  (cytosol)
   Genes: g.209156.CDS.1127

82. anteisopentadecanoyl-CDPdiacylglycerolsn-glycerol-3-phosphate 3-phosphatidyltransferase
   CDP-1,2-dianteisopentadecanoylglycerol (12-methyl-tetradecanoyl, anteiso-C15) + Glycerol 3-phosphate -> CMP + proton + Phosphatidylglycerophosphate (12-methyl-tetradecanoyl, anteiso-C15)  (cytosol)
   Genes: g.209156.CDS.1363

83. anteisopentadecanoyl-CDPdiacylglycerol-serine O-phosphatidyltransferase
   CDP-1,2-dianteisopentadecanoylglycerol (12-methyl-tetradecanoyl, anteiso-C15) + L-serine -> CMP + proton + Phosphatidylserine (12-methyl-tetradecanoyl, anteiso-C15)  (cytosol)
   Genes: g.209156.CDS.2585 or g.209156.CDS.3157

84. anteisopentadecanoyl-phosphatidylserine decarboxylase
   proton + Phosphatidylserine (12-methyl-tetradecanoyl, anteiso-C15) -> carbon dioxide + Phosphatidylethanolamine (12-methyl-tetradecanoyl, anteiso-C15)  (cytosol)
   Genes: g.209156.CDS.2965

85. anteisoheptadecanoyl-glycerol-3-phosphate O-acyltransferase
   fa12coa,Anteiso-C17:0 CoA Anteisoheptadecanoyl-CoA + Glycerol 3-phosphate -> 1-anteisoheptadecanoyl-sn-glycerol 3-phosphate (14-methyl-hexadecanoyl, anteiso-C17) + Coenzyme A  (cytosol)
   Genes: (g.209156.CDS.3537 or g.209156.CDS.3464) and (g.209156.CDS.1962 or g.209156.CDS.1838)

86. anteisoheptadecanoyl-1-acylglycerol-3-phosphate O-acyltransferase
   1-anteisoheptadecanoyl-sn-glycerol 3-phosphate (14-methyl-hexadecanoyl, anteiso-C17) + fa12coa,Anteiso-C17:0 CoA Anteisoheptadecanoyl-CoA -> Coenzyme A + 1,2-dianteisoheptadecanoyl-sn-glycerol 3-phosphate (14-methyl-hexadecanoyl, anteiso-C17)  (cytosol)
   Genes: g.209156.CDS.3488 or g.209156.CDS.1295

87. anteisoheptadecanoyl-phosphatidate cytidylyltransferase
   CTP + proton + 1,2-dianteisoheptadecanoyl-sn-glycerol 3-phosphate (14-methyl-hexadecanoyl, anteiso-C17) -> CDP-1,2-dianteisoheptadecanoylglycerol (14-methyl-hexadecanoyl, anteiso-C17) + Diphosphate  (cytosol)
   Genes: g.209156.CDS.1127

88. anteisoheptadecanoyl-CDPdiacylglycerolsn-glycerol-3-phosphate 3-phosphatidyltransferase
   CDP-1,2-dianteisoheptadecanoylglycerol (14-methyl-hexadecanoyl, anteiso-C17) + Glycerol 3-phosphate -> CMP + proton + Phosphatidylglycerophosphate (14-methyl-hexadecanoyl, anteiso-C17)  (cytosol)
   Genes: g.209156.CDS.1363

89. anteisoheptadecanoyl-Phosphatidylglycerophosphate phosphohydrolase
   Water + Phosphatidylglycerophosphate (14-methyl-hexadecanoyl, anteiso-C17) -> Phosphatidylglycerol (14-methyl-hexadecanoyl, anteiso-C17) + hydrogenphosphate  (cytosol)
   Genes: unknown gene

90. anteisoheptadecanoyl-CDPdiacylglycerol-serine O-phosphatidyltransferase
   CDP-1,2-dianteisoheptadecanoylglycerol (14-methyl-hexadecanoyl, anteiso-C17) + L-serine -> CMP + proton + Phosphatidylserine (14-methyl-hexadecanoyl, anteiso-C17)  (cytosol)
   Genes: g.209156.CDS.2585 or g.209156.CDS.3157

91. anteisoheptadecanoyl-phosphatidylserine decarboxylase
   proton + Phosphatidylserine (14-methyl-hexadecanoyl, anteiso-C17) -> carbon dioxide + Phosphatidylethanolamine (14-methyl-hexadecanoyl, anteiso-C17)  (cytosol)
   Genes: g.209156.CDS.2965

92. anteisoheptadecanoyl-phosphatidic acid phosphatase
   Water + 1,2-dianteisoheptadecanoyl-sn-glycerol 3-phosphate (14-methyl-hexadecanoyl, anteiso-C17) -> 1,2-Dianteisoheptadecanoyl-sn-glycerol + hydrogenphosphate  (cytosol)

Subsystem: Glycerophospholipid metabolism